Path2Models BMID000000140590: Phenylalanine, tyrosine and tryptophan biosynthesis
Organism: Methylobacterium extorquens (strain CM4 / NCIMB 13688)
32 reactions and 20 genes.
The model assigns no subsystems; reactions are grouped by the KEGG pathway of their KEGG reaction, so a group may be only a fragment of its pathway. Arrows are two-way because the pipeline did not curate directions.

- H2O + D-glyceraldehyde 3-phosphate + L-tryptophan zwitterion <-> L-serine + (1S,2R)-1-C-(indol-3-yl)glycerol 3-phosphate(2-) in the intracellular. L-serine hydro-lyase [adding 1-C-(indol-3-yl)glycerol 3-phosphate; L-tryptophan and glyceraldehyde-3-phosphate-forming] (EC 4.2.1.20), encoded by Mchl_0118 or Mchl_4910.
- indole + D-glyceraldehyde 3-phosphate <-> (1S,2R)-1-C-(indol-3-yl)glycerol 3-phosphate(2-) in the intracellular. (1S,2R)-1-C-(indol-3-yl)glycerol 3-phosphate D-glyceraldehyde-3-phosphate-lyase (EC 4.1.2.8, 4.2.1.20), encoded by Mchl_4910.
- H(+) + 1-(2-carboxylatophenylamino)-1-deoxy-D-ribulose 5-phosphate(3-) <-> CO(2) + H2O + (1S,2R)-1-C-(indol-3-yl)glycerol 3-phosphate(2-) in the intracellular. 1-(2-Carboxyphenylamino)-1-deoxy-D-ribulose-5-phosphate carboxy-lyase(cyclizing) (EC 4.1.1.48), encoded by Mchl_5135.
- H(+) + prephenate <-> CO(2) + H2O + keto-phenylpyruvate in the intracellular. prephenate hydro-lyase (decarboxylating; phenylpyruvate-forming) (EC 1.3.1.12, 4.2.1.51, 4.2.1.91), encoded by Mchl_0384.
- H(+) + L-arogenate(1-) <-> CO(2) + H2O + L-phenylalanine in the intracellular. L-arogenate hydro-lyase (decarboxylating; L-phenylalanine-forming) (EC 4.2.1.51, 4.2.1.91), encoded by Mchl_0384.
- prephenate + NAD(+) <-> NADH(2-) + CO(2) + 3-(4-hydroxyphenyl)pyruvate in the intracellular. Prephenate:NAD+ oxidoreductase(decarboxylating) (EC 1.3.1.12, 1.3.1.43, 1.3.1.52), encoded by Mchl_1873 or Mchl_4379.
- 2-oxoglutarate + L-tyrosine zwitterion <-> 3-(4-hydroxyphenyl)pyruvate + L-glutamate in the intracellular. L-tyrosine:2-oxoglutarate aminotransferase (EC 2.6.1.1, 2.6.1.5, 2.6.1.57, 2.6.1.9), encoded by Mchl_2344 or Mchl_1874.
- CO(2) + 3-(4-hydroxyphenyl)pyruvate + NADPH <-> NADP(+) + prephenate in the intracellular. Prephenate:NADP+ oxidoreductase(decarboxylating) (EC 1.3.1.13, 1.3.1.43), encoded by Mchl_1873 or Mchl_4379.
- H(+) + NADPH + 3-Dehydroshikimate <-> NADP(+) + shikimate in the intracellular. Shikimate:NADP+ 3-oxidoreductase (EC 1.1.1.25, 1.1.1.282), encoded by Mchl_1767.
- CO(2) + NADPH + L-tyrosine zwitterion <-> NADP(+) + L-arogenate(1-) in the intracellular. L-arogenate:NADP+ oxidoreductase (EC 1.3.1.43, 1.3.1.78, 1.3.1.79), encoded by Mchl_1873.
- NADH(2-) + CO(2) + L-tyrosine zwitterion <-> L-arogenate(1-) + NAD(+) in the intracellular. L-arogenate:NAD+ oxidoreductase (EC 1.3.1.43, 1.3.1.79), encoded by Mchl_1873.
- H2O + NAD(+) + L-phenylalanine <-> H(+) + NADH(2-) + NH4(+) + keto-phenylpyruvate in the intracellular. L-phenylalanine:NAD+ oxidoreductase (deaminating) (EC 1.4.1.20, 1.4.1.9), encoded by Mchl_1874 or Mchl_2344.
- H(+) + NADH(2-) + 3-Dehydroshikimate <-> shikimate + NAD(+) in the intracellular. shikimate:NAD+ 3-oxidoreductase (EC 1.1.1.-, 1.1.1.25, 1.1.1.282), encoded by Mchl_1767.
- H(+) + 3-phosphoshikimate + ADP <-> ATP + shikimate in the intracellular. ATP:shikimate 3-phosphotransferase (EC 2.7.1.71), encoded by Mchl_1923.
- 3-Dehydroshikimate + pyrroloquinoline quinol(3-) <-> pyrroloquinoline quinone + shikimate in the intracellular. Shikimate:pyrroloquinoline-quinone 3-oxidoreductase (EC 1.1.5.8, 1.1.99.25), encoded by Mchl_1767.
- H(+) + anthranilate + H2O + pyruvate <-> NH4(+) + chorismate(2-) in the intracellular. chorismate pyruvate-lyase (amino-accepting; anthranilate-forming) (EC 4.1.3.27), encoded by Mchl_5131 or Mchl_5133.
- chorismate(2-) + phosphate <-> 5-O-(1-carboxylatovinyl)-3-phosphonatoshikimate in the intracellular. 5-O-(1-Carboxyvinyl)-3-phosphoshikimate phosphate-lyase (chorismate-forming) (EC 4.2.3.5), encoded by Mchl_3216.
- 3-phosphoshikimate + phosphoenolpyruvate <-> 5-O-(1-carboxylatovinyl)-3-phosphonatoshikimate + phosphate in the intracellular. Phosphoenolpyruvate:3-phosphoshikimate 5-O-(1-carboxyvinyl)-transferase (EC 2.5.1.19), encoded by Mchl_2405.
- H(+) + anthranilate + pyruvate + L-glutamate <-> chorismate(2-) + L-glutamine zwitterion in the intracellular. Chorismate pyruvate-lyase (amino-accepting) (EC 4.1.3.27), encoded by Mchl_5131 or Mchl_5133.
- chorismate(2-) <-> prephenate in the intracellular. Chorismate pyruvatemutase (EC 5.4.99.5), encoded by Mchl_0663.
- H2O + dioxygen + L-phenylalanine <-> NH4(+) + keto-phenylpyruvate + hydrogen peroxide in the intracellular. L-Phenylalanine:oxygen oxidoreductase (deaminating) (EC 1.4.3.2), encoded by Mchl_1874 or Mchl_2344.
- H(+) + H2O + dioxygen + L-tyrosine zwitterion <-> H(+) + NH4(+) + 3-(4-hydroxyphenyl)pyruvate + hydrogen peroxide in the intracellular. L-Tyrosine:oxygen oxidoreductase (deaminating) (EC 1.4.3.2), encoded by Mchl_1874 or Mchl_2344.
- pyruvate + L-tyrosine zwitterion <-> 3-(4-hydroxyphenyl)pyruvate + L-alanine zwitterion in the intracellular. L-tyrosine:pyruvate aminotransferase (EC 2.6.1.58), encoded by Mchl_1874 or Mchl_2344.
- pyruvate + L-phenylalanine <-> keto-phenylpyruvate + L-alanine zwitterion in the intracellular. L-phenylalanine:pyruvate aminotransferase (EC 2.6.1.58), encoded by Mchl_1874 or Mchl_2344.
- 2-oxoglutarate + L-phenylalanine <-> keto-phenylpyruvate + L-glutamate in the intracellular. L-Phenylalanine:2-oxoglutarate aminotransferase (EC 2.6.1.1, 2.6.1.24, 2.6.1.42, 2.6.1.5, 2.6.1.57, 2.6.1.58, 2.6.1.60, 2.6.1.7, 2.6.1.9), encoded by Mchl_1874 or Mchl_2344.
- H2O + L-tryptophan zwitterion <-> indole + L-serine in the intracellular. L-serine hydro-lyase (adding indole; L-tryptophan-forming) (EC 4.2.1.122, 4.2.1.20), encoded by Mchl_0118 or Mchl_4910.
- H2O + D-erythrose 4-phosphate(2-) + phosphoenolpyruvate <-> 7-phospho-2-dehydro-3-deoxy-D-arabino-heptonate + phosphate in the intracellular. Phosphoenolpyruvate:D-erythrose-4-phosphate C-(1-carboxyvinyl)transferase (phosphate hydrolysing, 2-carboxy-2-oxoethyl-forming) (EC 2.5.1.54, 4.1.2.15), encoded by Mchl_2273.
- (-)-3-dehydroquinate + phosphate <-> 7-phospho-2-dehydro-3-deoxy-D-arabino-heptonate in the intracellular. 2-Dehydro-3-deoxy-D-arabino-heptonate 7-phosphate phosphate-lyase (cyclyzing) (EC 4.2.3.4, 4.6.1.3), encoded by Mchl_1923.
- anthranilate + 5-phosphoribosyl diphosphate <-> diphosphate(3-) + N-(5-phosphonato-beta-D-ribosyl)anthranilate in the intracellular. N-(5-Phospho-D-ribosyl)anthranilate:pyrophosphate phosphoribosyl-transferase (EC 2.4.2.18), encoded by Mchl_5134.
- N-(5-phosphonato-beta-D-ribosyl)anthranilate <-> 1-(2-carboxylatophenylamino)-1-deoxy-D-ribulose 5-phosphate(3-) in the intracellular. N-(5-Phospho-beta-D-ribosyl)anthranilate ketol-isomerase (EC 5.3.1.24), encoded by Mchl_0119.
- H2O + 3-Dehydroshikimate <-> (-)-3-dehydroquinate in the intracellular. 3-Dehydroquinate hydro-lyase (EC 4.2.1.10), encoded by Mchl_1223.
- 3-Dehydroshikimate <-> H2O + 3,4-dihydroxybenzoate in the intracellular. 3-dehydroshikimate hydro-lyase (EC 4.2.1.118), encoded by Mchl_4058.